# Cationic antimicrobial peptide (CAMP) resistance - Rickettsia massiliae AZT80
KEGG pathway rmi01503
Organism: Rickettsia massiliae AZT80 (Prokaryotes > Bacteria > Alphaproteobacteria > Rickettsia)
Projected from a reference pathway through KEGG orthologs, so not all of it need apply to this organism.
Class: Human Diseases > Drug resistance: antimicrobial

[Interactions and regulation (reference wiring, genes placed by orthology)]
RMB_00775 [lpxA] activates KDO2-lipid A.

[Genes]
RMB_00965: serine protease [K04771; EC 3.4.21.107]
RMB_06635: outer membrane protein tolC precursor [K12340]
RMB_00775: UDP-N-acetylglucosamine acyltransferase [K00677; EC 2.3.1.129]
